Pathway: Monobactam biosynthesis - Mycobacteroides abscessus ATCC 19977
KEGG pathway mab00261
Organism: Mycobacteroides abscessus ATCC 19977 (Prokaryotes > Bacteria > Actinomycetota > Mycobacteroides)
Derived from the reference map by orthology, which does not show that the pathway is active here.
Class: Metabolism > Biosynthesis of other secondary metabolites

Reactions
  L-Aspartate => 4-Phospho-L-aspartate. ATP + L-Aspartate <=> ADP + 4-Phospho-L-aspartate (R00480, EC 2.7.2.4). Catalysed by aspartate kinase: MAB_0343.
  Sulfate => Adenylyl sulfate. ATP + Sulfate <=> Diphosphate + Adenylyl sulfate (R00529, EC 2.7.7.4). Catalysed by bifunctional enzyme CysN/CysC: MAB_1544c, MAB_4182; sulfate adenylyltransferase subunit 1: MAB_1659c; sulfate adenylyltransferase subunit 2: MAB_1660c, MAB_1545c, MAB_4181.
  Pyruvate + L-Aspartate 4-semialdehyde => (2S,4S)-4-Hydroxy-2,3,4,5-tetrahydrodipicolinate. L-Aspartate 4-semialdehyde + Pyruvate <=> (2S,4S)-4-Hydroxy-2,3,4,5-tetrahydrodipicolinate + H2O (R10147, EC 4.3.3.7). Catalysed by 4-hydroxy-tetrahydrodipicolinate synthase: MAB_1047c, MAB_3084c.
  (2S,4S)-4-Hydroxy-2,3,4,5-tetrahydrodipicolinate => 2,3,4,5-Tetrahydrodipicolinate. 2,3,4,5-Tetrahydrodipicolinate + NAD+ + H2O <=> (2S,4S)-4-Hydroxy-2,3,4,5-tetrahydrodipicolinate + NADH + H+ (R04198, EC 1.17.1.8). Catalysed by 4-hydroxy-tetrahydrodipicolinate reductase: MAB_0727, MAB_3096c.
  (2S,4S)-4-Hydroxy-2,3,4,5-tetrahydrodipicolinate => 2,3,4,5-Tetrahydrodipicolinate. 2,3,4,5-Tetrahydrodipicolinate + NADP+ + H2O <=> (2S,4S)-4-Hydroxy-2,3,4,5-tetrahydrodipicolinate + NADPH + H+ (R04199, EC 1.17.1.8). Catalysed by 4-hydroxy-tetrahydrodipicolinate reductase: MAB_0727, MAB_3096c.

Other genes on the map
  MAB_0344: Aspartate-semialdehyde dehydrogenase (Asd) [K00133; EC 1.2.1.11]
